Nucleotide Metabolism in Bacteroides intestinalis
Subsystem of Bacteroides intestinalis 341, DSM 17393 (cgj-tang/MAMBO_MCMC_run), a genome-scale metabolic model of Bacteroides intestinalis. It holds 3 reactions and 3 genes.
The model file names no subsystems; reactions are grouped by the subsystem or pathway that their identifiers have in BiGG, VMH, KEGG or MetaCyc, so a group may be only a fragment of its pathway.

- AMP + triphosphate(5-) ⇌ ADP + Diphosphate in the cytosol. adenylate kinase (Inorganic triphosphate) (EC 2.7.4.3), encoded by 0000000.0.peg.4126.
- 5-amino-1-(5-phospho-D-ribosyl)imidazole + ATP + Bicarbonate → 5-amino-1-(5-phospho-D-ribosyl)imidazole-4-carboxylate + ADP + H+ + phosphate in the cytosol. Phosphoribosylaminoimidazole carboxylase (EC 4.1.1.21), encoded by 471870.8.peg.1544.
- ATP + Ammonium + UTP → ADP + CTP + 2 H+ + phosphate in the cytosol. CTP synthase (NH3) (EC 6.3.4.2), encoded by 0000000.0.peg.2381.